Porphyrin and chlorophyll metabolism in Bacteroides sp. D2
Subsystem of . (ModelSEED/MicrobiomeNotebooks), a genome-scale metabolic model of Bacteroides sp. D2. It holds 31 reactions and 20 genes.
The model file names no subsystems; reactions are grouped by the subsystem or pathway that their identifiers have in BiGG, VMH, KEGG or MetaCyc, so a group may be only a fragment of its pathway.

- S-Adenosyl-L-methionine + Precorrin 2 <=> S-Adenosyl-homocysteine + H+ + Precorrin 3A in the cytosol. S-Adenosyl-L-methionine:precorrin-4 C20-methyltransferase (EC 2.1.1.130), encoded by KJGNCK_26690.
- S-Adenosyl-L-methionine + Cobalt-precorrin 4 <=> S-Adenosyl-homocysteine + H+ + Cobalt-precorrin 5 in the cytosol. cobalt-precorrin-4 methyltransferase (EC 2.1.1.133), encoded by KJGNCK_26700.
- S-Adenosyl-L-methionine + Precorrin 4 <=> S-Adenosyl-homocysteine + H+ + Precorrin 5 in the cytosol. S-adenosyl-L-methionine:precorrin-4 C11 methyltransferase (EC 2.1.1.133), encoded by KJGNCK_26700.
- S-Adenosyl-L-methionine + Cobalt-precorrin 5B <=> S-Adenosyl-homocysteine + H+ + Cobalt-precorrin 6 in the cytosol. S-adenosyl-L-methionine:cobalt-precorrin-5B (C1)-methyltransferase (EC 2.1.1.195), encoded by KJGNCK_26705.
- S-Adenosyl-L-methionine + Precorrin 3B <=> S-Adenosyl-homocysteine + 2 H+ + Precorrin 4 in the cytosol. S-Adenosyl-L-methionine:precorrin-3B C17-methyltransferase (EC 2.1.1.131), encoded by KJGNCK_26675.
- S-Adenosyl-L-methionine + Cobalt-precorrin 3 <=> S-Adenosyl-homocysteine + Cobalt-precorrin 4 in the cytosol. precorrin-3B C17-methyltransferase (EC 2.1.1.131), encoded by KJGNCK_26675.
- S-Adenosyl-L-methionine + Cobalt-precorrin 6B <=> S-Adenosyl-homocysteine + H+ + Cobalt-precorrin 7 in the cytosol. rxn07588 (EC 2.1.1.-, 2.1.1.132), encoded by KJGNCK_26670.
- S-Adenosyl-L-methionine + Cobalt-precorrin 2 <=> S-Adenosyl-homocysteine + H+ + Cobalt-factor III in the cytosol. S-adenosyl-L-methionine:cobalt-factor-II C20-methyltransferase (EC 2.1.1.151), encoded by KJGNCK_26690.
- S-Adenosyl-L-methionine + Cobalt-precorrin 7 => CO2 + S-Adenosyl-homocysteine + Cobalt-precorrin 8 in the cytosol. S-adenosyl-L-methionine:precorrin-7 C15-methyltransferase (C-12-decarboxylating) (EC 2.1.1.196), encoded by KJGNCK_26670.
- 2 H+ + Cobalt-precorrin 8 <=> Cobyrinate in the cytosol. precorrin-8X methylmutase (EC 5.4.1.2, 5.4.99.60), encoded by KJGNCK_26675.
- 2 H2O + 2 ATP + 2 L-Glutamine + Cobyrinate => 2 ADP + 2 Phosphate + 2 L-Glutamate + 2 H+ + Cob(II)yrinate diamide in the cytosol. cobyrinate:L-glutamine amido-ligase (ADP-forming) (EC 6.3.5.11), encoded by KJGNCK_26665.
- H2O + ATP + Co2+ + Hydrogenobyrinate diamide <=> ADP + Phosphate + 5 H+ + Cob(II)yrinate diamide in the cytosol. hydrogenobyrinic-acid-a,c-diamide:cobalt cobalt-ligase (ADP-forming) (EC 6.6.1.2), encoded by KJGNCK_22280.
- S-Adenosyl-L-methionine + Cobalt-precorrin 7 => S-Adenosyl-homocysteine + H+ + Cobalt-precorrin 8 in the cytosol. S-adenosyl-L-methionine:cobalt-precorrin-7 C5-methyltransferase (EC 2.1.1.289), encoded by KJGNCK_26670.
- NADPH + H+ + Cobalt-precorrin 6 <=> NADP + Cobalt-precorrin 6B in the cytosol. precorrin-6A reductase (EC 1.3.1.54), encoded by KJGNCK_26705.
- H2O + Cobalt-precorrin 5 <=> Acetaldehyde + Cobalt-precorrin 5B in the cytosol. cobalt-precorrin 5A acylhydrolase (EC 3.7.1.12), encoded by KJGNCK_26700.
- Hydroxymethylbilane <=> H2O + UroporphyrinogenIII in the cytosol. Hydroxymethylbilane hydro-lyase(cyclizing) (EC 4.2.1.75), encoded by KJGNCK_04770.
- ATP + H+ + Cob(I)yrinate diamide => Triphosphate + Adenosyl cobyrinate diamide in the cytosol. ATP:cob(I)yrinic acid-a,c-diamide Cobeta-adenosyltransferase (EC 2.5.1.17), encoded by KJGNCK_07890 or KJGNCK_26660.
- ATP + Cbl <=> Calomide + Triphosphate in the cytosol. ATP:cob(I)alamin Co-beta-adenosyltransferase (EC 2.5.1.17), encoded by KJGNCK_07890 or KJGNCK_26660.
- alpha-Ribazole + Adenosylcobinamide-GDP <=> H+ + GMP + Calomide in the cytosol. Adenosylcobalamin 5'-phosphate synthase (EC 2.7.8.26), encoded by KJGNCK_26635.
- 4 H2O + 4 ATP + 4 L-Glutamine + Adenosyl cobyrinate diamide => 4 ADP + 4 Phosphate + 4 L-Glutamate + 4 H+ + Adenosylcobyric acid in the cytosol. adenosylcobyric acid synthase (glutamine-hydrolysing) (EC 6.3.5.10), encoded by KJGNCK_26655.
- ATP + (R)-1-Aminopropan-2-yl phosphate + Adenosylcobyric acid => ADP + Phosphate + H+ + Adenosyl cobinamide phosphate in the cytosol. adenosylcobyric acid:(R)-1-aminopropan-2-yl phosphate ligase (EC 6.3.1.10), encoded by KJGNCK_26645.
- GTP + Adenosyl cobinamide phosphate => PPi + H+ + Adenosylcobinamide-GDP in the cytosol. Adenosyl cobinamide phosphate guanyltransferase (EC 2.7.7.62), encoded by KJGNCK_26625.
- ATP + 1-Aminopropan-2-ol + Adenosylcobyric acid => ADP + Phosphate + H+ + Adenosyl cobinamide in the cytosol. adenosylcobyric acid:(R)-1-aminopropan-2-ol ligase (ADP-forming) (EC 6.3.1.10), encoded by KJGNCK_26645.
- ATP + Adenosyl cobinamide => ADP + H+ + Adenosyl cobinamide phosphate in the cytosol. Adenosyl cobinamide kinase (EC 2.7.1.156), encoded by KJGNCK_26625.
- GTP + Adenosyl cobinamide => GDP + H+ + Adenosyl cobinamide phosphate in the cytosol. rxn04413 (EC 2.7.1.156), encoded by KJGNCK_26625.
- H+ + L-Threonine phosphate => CO2 + (R)-1-Aminopropan-2-yl phosphate in the cytosol. L-threonine-O-3-phosphate carboxy-lyase (EC 4.1.1.81), encoded by KJGNCK_26650.
- Co2+ + Sirohydrochlorin <=> 2 H+ + Cobalt-precorrin 2 in the cytosol. sirohydrochlorin cobalt-lyase (EC 4.99.1.3), encoded by KJGNCK_26680.
- ATP + H+ + Cobinamide => Triphosphate + Adenosyl cobinamide in the cytosol. ATP:cobinamide Cobeta-adenosyltransferase (EC 2.5.1.17), encoded by KJGNCK_07890 or KJGNCK_26660.
- Nicotinate ribonucleotide + Dimethylbenzimidazole <=> H+ + Niacin + alpha-Ribazole 5'-phosphate in the cytosol. Nicotinate-nucleotide:dimethylbenzimidazole phospho-D-ribosyltransferase (EC 2.4.2.21), encoded by KJGNCK_26630.
- H2O + alpha-Ribazole 5'-phosphate => Phosphate + alpha-Ribazole in the cytosol. alpha-ribazole 5-phosphate phosphatase (EC 3.1.3.73), encoded by KJGNCK_26640.
- 2 H2O + Bilirubin-bisglucuronoside + 3 AH2 <=> 2 Glucuronate + D-Urobilinogen + 3 A in the cytosol. Bilirubin beta-diglucuronide glucuronosohydrolase (EC 1.-.-.-, 3.2.1.31), encoded by KJGNCK_03045 or KJGNCK_11025.

Genes: KJGNCK_26700, KJGNCK_26645, KJGNCK_26690, KJGNCK_04770, KJGNCK_07890, KJGNCK_26660, KJGNCK_26650, KJGNCK_26625, KJGNCK_26655, KJGNCK_26675, KJGNCK_26680, KJGNCK_26705, KJGNCK_26640, KJGNCK_26635, KJGNCK_26665, KJGNCK_26630, KJGNCK_26670, KJGNCK_22280, KJGNCK_03045, KJGNCK_11025